oleate beta-oxidation in an organism or community that the file does not name
Subsystem of B22L (wtscott31/megasphaera-mjr8396c-gem), a genome-scale metabolic model of an organism or community that the file does not name. It holds 33 reactions and 4 genes.

1. Butanoate:CoA ligase (AMP-forming) (rxn00873_c0), EC 6.2.1.2, 6.2.1.3
   ATP + CoA + Butyrate => PPi + H+ + AMP + Butyryl-CoA  (cytosol)
   Genes: NZ_CP007443_1_1635 or NZ_CP007443_1_775 or NZ_CP007443_1_830 or NZ_CP007443_1_835

2. Palmitate:CoA ligase (AMP-forming) (rxn00947_c0), EC 6.2.1.2, 6.2.1.3
   ATP + CoA + Palmitate => PPi + H+ + AMP + Palmitoyl-CoA  (cytosol)
   Genes: NZ_CP007443_1_1635 or NZ_CP007443_1_775 or NZ_CP007443_1_830 or NZ_CP007443_1_835

3. FACOAL140(ISO) (rxn05247_c0), EC 6.2.1.2, 6.2.1.3
   ATP + CoA + fa1 => PPi + AMP + fa1coa  (cytosol)
   Genes: NZ_CP007443_1_1635 or NZ_CP007443_1_775 or NZ_CP007443_1_830 or NZ_CP007443_1_835

4. FACOAL150(anteiso) (rxn05248_c0), EC 6.2.1.2, 6.2.1.3
   ATP + CoA + fa4 => PPi + AMP + fa4coa  (cytosol)
   Genes: NZ_CP007443_1_1635 or NZ_CP007443_1_775 or NZ_CP007443_1_830 or NZ_CP007443_1_835

5. FACOAL150(ISO) (rxn05249_c0), EC 6.2.1.2, 6.2.1.3
   ATP + CoA + fa3 => PPi + AMP + fa3coa  (cytosol)
   Genes: NZ_CP007443_1_1635 or NZ_CP007443_1_775 or NZ_CP007443_1_830 or NZ_CP007443_1_835

6. FACOAL160(ISO) (rxn05250_c0), EC 6.2.1.2, 6.2.1.3
   ATP + CoA + fa6 => PPi + AMP + fa6coa  (cytosol)
   Genes: NZ_CP007443_1_1635 or NZ_CP007443_1_775 or NZ_CP007443_1_830 or NZ_CP007443_1_835

7. FACOAL170(anteiso) (rxn05251_c0), EC 6.2.1.2, 6.2.1.3
   ATP + CoA + fa12 => PPi + AMP + fa12coa  (cytosol)
   Genes: NZ_CP007443_1_1635 or NZ_CP007443_1_775 or NZ_CP007443_1_830 or NZ_CP007443_1_835

8. FACOAL170(ISO) (rxn05252_c0), EC 6.2.1.2, 6.2.1.3
   ATP + CoA + fa11 => PPi + AMP + fa11coa  (cytosol)
   Genes: NZ_CP007443_1_1635 or NZ_CP007443_1_775 or NZ_CP007443_1_830 or NZ_CP007443_1_835

9. acyl-coenzyme A ligase (rxn05736_c0), EC 6.2.1.2, 6.2.1.3
   ATP + CoA + Myristic acid => PPi + H+ + AMP + Myristoyl-CoA  (cytosol)
   Genes: NZ_CP007443_1_1635 or NZ_CP007443_1_775 or NZ_CP007443_1_830 or NZ_CP007443_1_835

10. fatty-acid-CoA ligase (decanoate transport via vectoral Co-A coupling) (rxn08448_c0), EC 6.2.1.2, 6.2.1.3
   ATP [cytosol] + CoA [cytosol] + H+ [extracellular space] + Decanoate [extracellular space] => PPi [cytosol] + 2 H+ [cytosol] + AMP [cytosol] + Decanoyl-CoA [cytosol]
   Genes: NZ_CP007443_1_1635 or NZ_CP007443_1_775 or NZ_CP007443_1_830 or NZ_CP007443_1_835

11. fatty-acid-CoA ligase (dodecanoate transport via vectoral Co-A coupling) (rxn08449_c0), EC 6.2.1.2, 6.2.1.3
   ATP [cytosol] + CoA [cytosol] + H+ [extracellular space] + ddca [extracellular space] => PPi [cytosol] + 2 H+ [cytosol] + AMP [cytosol] + Lauroyl-CoA [cytosol]
   Genes: NZ_CP007443_1_1635 or NZ_CP007443_1_775 or NZ_CP007443_1_830 or NZ_CP007443_1_835

12. fatty-acid-CoA ligase (tetradecanoate transport via vectoral Co-A coupling) (rxn08450_c0), EC 6.2.1.2, 6.2.1.3
   ATP [cytosol] + CoA [cytosol] + H+ [extracellular space] + Myristic acid [extracellular space] => PPi [cytosol] + 2 H+ [cytosol] + AMP [cytosol] + Myristoyl-CoA [cytosol]
   Genes: NZ_CP007443_1_1635 or NZ_CP007443_1_775 or NZ_CP007443_1_830 or NZ_CP007443_1_835

13. fatty-acid-CoA ligase (tetradecenoate transport via vectoral Co-A coupling) (rxn08451_c0), EC 6.2.1.2, 6.2.1.3
   ATP [cytosol] + CoA [cytosol] + H+ [extracellular space] + tetradecenoate [extracellular space] => PPi [cytosol] + H+ [cytosol] + AMP [cytosol] + Tetradecenoyl-CoA [cytosol]
   Genes: NZ_CP007443_1_1635 or NZ_CP007443_1_775 or NZ_CP007443_1_830 or NZ_CP007443_1_835

14. fatty-acid-CoA ligase (hexadecanoate transport via vectoral Co-A coupling) (rxn08452_c0), EC 6.2.1.2, 6.2.1.3
   ATP [cytosol] + CoA [cytosol] + H+ [extracellular space] + Palmitate [extracellular space] => PPi [cytosol] + 2 H+ [cytosol] + AMP [cytosol] + Palmitoyl-CoA [cytosol]
   Genes: NZ_CP007443_1_1635 or NZ_CP007443_1_775 or NZ_CP007443_1_830 or NZ_CP007443_1_835

15. fatty-acid-CoA ligase (hexadecenoate transport via vectoral Co-A coupling) (rxn08453_c0), EC 6.2.1.2, 6.2.1.3
   ATP [cytosol] + CoA [cytosol] + H+ [extracellular space] + hexadecenoate [extracellular space] => PPi [cytosol] + H+ [cytosol] + AMP [cytosol] + Hexadecenoyl-CoA [cytosol]
   Genes: NZ_CP007443_1_1635 or NZ_CP007443_1_775 or NZ_CP007443_1_830 or NZ_CP007443_1_835

16. fatty-acid-CoA ligase (octadecanoate transport via vectoral Co-A coupling) (rxn08454_c0), EC 6.2.1.2, 6.2.1.3
   ATP [cytosol] + CoA [cytosol] + H+ [extracellular space] + ocdca [extracellular space] => PPi [cytosol] + 2 H+ [cytosol] + AMP [cytosol] + strcoa [cytosol]
   Genes: NZ_CP007443_1_1635 or NZ_CP007443_1_775 or NZ_CP007443_1_830 or NZ_CP007443_1_835

17. fatty-acid-CoA ligase (octadecenoate transport via vectoral Co-A coupling) (rxn08455_c0), EC 6.2.1.2, 6.2.1.3
   ATP [cytosol] + CoA [cytosol] + H+ [extracellular space] + octadecenoate [extracellular space] => PPi [cytosol] + H+ [cytosol] + AMP [cytosol] + Octadecenoyl-CoA [cytosol]
   Genes: NZ_CP007443_1_1635 or NZ_CP007443_1_775 or NZ_CP007443_1_830 or NZ_CP007443_1_835

18. fatty-acid-CoA ligase (hexanoate transport via vectoral Co-A coupling) (rxn08456_c0), EC 6.2.1.2, 6.2.1.3
   ATP [cytosol] + CoA [cytosol] + H+ [extracellular space] + Hexanoate [extracellular space] => PPi [cytosol] + 2 H+ [cytosol] + AMP [cytosol] + Hexanoyl-CoA [cytosol]
   Genes: NZ_CP007443_1_1635 or NZ_CP007443_1_775 or NZ_CP007443_1_830 or NZ_CP007443_1_835

19. fatty-acid-CoA ligase (octanoate transport via vectoral Co-A coupling) (rxn08457_c0), EC 6.2.1.2, 6.2.1.3
   ATP [cytosol] + CoA [cytosol] + H+ [extracellular space] + octanoate [extracellular space] => PPi [cytosol] + 2 H+ [cytosol] + AMP [cytosol] + Octanoyl-CoA [cytosol]
   Genes: NZ_CP007443_1_1635 or NZ_CP007443_1_775 or NZ_CP007443_1_830 or NZ_CP007443_1_835

20. octanoyl-CoA ligase (rxn09444_c0), EC 6.2.1.2, 6.2.1.3
   ATP + CoA + octanoate => PPi + H+ + AMP + Octanoyl-CoA  (cytosol)
   Genes: NZ_CP007443_1_1635 or NZ_CP007443_1_775 or NZ_CP007443_1_830 or NZ_CP007443_1_835

21. fatty-acid--CoA ligase (octadecynoate) (rxn09447_c0), EC 6.2.1.2, 6.2.1.3
   ATP + CoA + octadecynoate => PPi + AMP + Octadecynoyl-CoA  (cytosol)
   Genes: NZ_CP007443_1_1635 or NZ_CP007443_1_775 or NZ_CP007443_1_830 or NZ_CP007443_1_835

22. acyl-coenzyme A ligase (rxn09449_c0), EC 6.2.1.2, 6.2.1.3
   ATP + CoA + ocdca => PPi + H+ + AMP + strcoa  (cytosol)
   Genes: NZ_CP007443_1_1635 or NZ_CP007443_1_775 or NZ_CP007443_1_830 or NZ_CP007443_1_835

23. acyl-coenzyme A ligase (rxn09452_c0), EC 6.2.1.2, 6.2.1.3
   ATP + CoA + ddca => PPi + H+ + AMP + Lauroyl-CoA  (cytosol)
   Genes: NZ_CP007443_1_1635 or NZ_CP007443_1_775 or NZ_CP007443_1_830 or NZ_CP007443_1_835

24. fatty-acid--CoA ligase (decanoate), peroxisomal (rxn09453_c0), EC 6.2.1.2, 6.2.1.3
   ATP + CoA + Decanoate => PPi + H+ + AMP + Decanoyl-CoA  (cytosol)
   Genes: NZ_CP007443_1_1635 or NZ_CP007443_1_775 or NZ_CP007443_1_830 or NZ_CP007443_1_835

25. fatty-acid--CoA ligase (Iso-C16:1) (rxn10019_c0), EC 6.2.1.2, 6.2.1.3
   ATP + CoA + Fatty acid (Iso-C16:1) <=> PPi + H+ + AMP + Iso-C16:1 CoA  (cytosol)
   Genes: NZ_CP007443_1_1635 or NZ_CP007443_1_775 or NZ_CP007443_1_830 or NZ_CP007443_1_835

26. fatty-acid--CoA ligase (anteiso-C17:1) (rxn10020_c0), EC 6.2.1.2, 6.2.1.3
   ATP + CoA + Fatty acid (Anteiso-C17:1) <=> PPi + H+ + AMP + Anteiso-C17:1 CoA  (cytosol)
   Genes: NZ_CP007443_1_1635 or NZ_CP007443_1_775 or NZ_CP007443_1_830 or NZ_CP007443_1_835

27. fatty-acid--CoA ligase (Iso-C17:1) (rxn10021_c0), EC 6.2.1.2, 6.2.1.3
   ATP + CoA + Fatty acid (Iso-C17:1) <=> PPi + H+ + AMP + Iso-C17:1 CoA  (cytosol)
   Genes: NZ_CP007443_1_1635 or NZ_CP007443_1_775 or NZ_CP007443_1_830 or NZ_CP007443_1_835

28. fatty-acid--CoA ligase (Iso-C14:0) (rxn10404_c0), EC 6.2.1.2, 6.2.1.3
   ATP + CoA + fa1 => PPi + AMP + Iso-C14:0 CoA  (cytosol)
   Genes: NZ_CP007443_1_1635 or NZ_CP007443_1_775 or NZ_CP007443_1_830 or NZ_CP007443_1_835

29. fatty-acid--CoA ligase (anteiso-C15:0) (rxn10405_c0), EC 6.2.1.2, 6.2.1.3
   ATP + CoA + fa4 => PPi + AMP + Anteiso-C15:0 CoA  (cytosol)
   Genes: NZ_CP007443_1_1635 or NZ_CP007443_1_775 or NZ_CP007443_1_830 or NZ_CP007443_1_835

30. fatty-acid--CoA ligase (Iso-C15:0) (rxn10406_c0), EC 6.2.1.2, 6.2.1.3
   ATP + CoA + fa3 => PPi + AMP + Iso-C15:0 CoA  (cytosol)
   Genes: NZ_CP007443_1_1635 or NZ_CP007443_1_775 or NZ_CP007443_1_830 or NZ_CP007443_1_835

31. fatty-acid--CoA ligase (Iso-C16:0) (rxn10407_c0), EC 6.2.1.2, 6.2.1.3
   ATP + CoA + fa6 => PPi + AMP + Iso-C16:0 CoA  (cytosol)
   Genes: NZ_CP007443_1_1635 or NZ_CP007443_1_775 or NZ_CP007443_1_830 or NZ_CP007443_1_835

32. fatty-acid--CoA ligase (Iso-C17:0) (rxn10409_c0), EC 6.2.1.2, 6.2.1.3
   ATP + CoA + fa11 => PPi + AMP + Iso-C17:0 CoA  (cytosol)
   Genes: NZ_CP007443_1_1635 or NZ_CP007443_1_775 or NZ_CP007443_1_830 or NZ_CP007443_1_835

33. acyl coa transferase (c18:1(c9)) (rxn12282_c0), EC 6.2.1.2, 6.2.1.3
   ATP + CoA + Oleate => PPi + H+ + AMP + cis-octadec-9-enoyl-coa  (cytosol)
   Genes: NZ_CP007443_1_1635 or NZ_CP007443_1_775 or NZ_CP007443_1_830 or NZ_CP007443_1_835